One subsystem of 2_Group2_ENRICHMENT (AuReMe/MeneVal), a genome-scale metabolic model of an organism or community that the file does not name: 3 reactions and 3 genes.
The model file names no subsystems; reactions are grouped by the subsystem or pathway that their identifiers have in BiGG, VMH, KEGG or MetaCyc, so a group may be only a fragment of its pathway.

1. 6-Phospho-2-dehydro-D-gluconate:NAD+ 2-oxidoreductase
   NAD(P)H + H+ + 2-dehydro-6-phospho-D-gluconate -> NAD(P)+ + D-gluconate 6-phosphate  (cytosol)
   Genes: c2556

2. D-Glucono-1,5-lactone lactonohydrolase
   D-glucono-1,5-lactone + H2O -> D-gluconate + H+  (cytosol)

3. Glucose dehydrogenase
   a ubiquinone [cytosol] + D-glucopyranose [extracellular] -> an ubiquinol [cytosol] + D-glucono-1,5-lactone [extracellular]
   Genes: (c0922) or (c0153)

Subsystem: glucose degradation (oxidative)